O-Antigen Building Blocks Biosynthesis (SMP0499852)

Organism: Bacteroides intestinalis
Category: Metabolite Pathway / Metabolic
Propagated by homology from SMP0002101

Description
Lipopolysaccharide (LPS) is a major component of outer membrane which is consisted of lipid A-core (oligosaccharide) on both inner and outer region and O-antigen (known as distal repeating unit with four sugars: N-acetylglucosamine, glucose, rhamnose and galactose). O-antigen is part of three domains of LPS, which is attached to lipid A-core; however, O-antigen and lipid A-core are synthesized separately. In this pathway, synthesis of three of O-antigen sugars is demonstrated. UDP-α-D-galactose is converted to UDP-D-Galacto-1,4-furanose by facilitation of UDP-galactopyranose mutase. dTTP glucose-1-phosphate is derivatized to dTDP-rhamnose. Fructose-6-phosphate gains an amino group, incorporates an acetate moiety and then acquires a nucleoside diphosphate resulting in UDP-N-acetyl-D-glucosamine.